Fatty acid biosynthesis in Brachyspira hyodysenteriae ATCC 27164
Subsystem of KBase model GCF_001676785.2, a genome-scale metabolic model of Brachyspira hyodysenteriae ATCC 27164. It holds 23 reactions and 13 genes.
The model file names no subsystems; reactions are grouped by the subsystem or pathway that their identifiers have in BiGG, VMH, KEGG or MetaCyc, so a group may be only a fragment of its pathway.

reaction | equation | compartment | EC | gene rule | PMID
biotin-carboxyl-carrier-protein:carbon-dioxide ligase (ADP-forming) | ATP + H2CO3 + Holo-[carboxylase] ⇌ ADP + Phosphate + H+ + Carboxybiotin-carboxyl-carrier protein | cytosol | 6.3.4.14 | BHYOB78_RS01350 and BHYOB78_RS03745 | -
[Acyl-carrier-protein] acetyltransferase | CoA + H+ + hexadecanoyl-acp ⇌ Palmitoyl-CoA + ACP | cytosol | - | fabD [BHYOB78_RS05150] | -
Malonyl-CoA:[acyl-carrier-protein] S-malonyltransferase | H+ + Malonyl-CoA + ACP ⇌ CoA + Malonyl-acyl-carrierprotein- | cytosol | 2.3.1.39, 2.3.1.85, 2.3.1.86 | fabD [BHYOB78_RS05150] | -
butyryl-[acyl-carrier protein]:malonyl-[acyl-carrier-protein] C-acyltransferase (decarboxylating) | Butyryl-ACP + Malonyl-acyl-carrierprotein- → CO2 + 3-Oxohexanoyl-[acp] + ACP | cytosol | 2.3.1.179, 2.3.1.180, 2.3.1.41 | BHYOB78_RS12245 and BHYOB78_RS11730 and fabF [BHYOB78_RS04110] and BHYOB78_RS12675 | -
(3R)-3-Hydroxyhexanoyl-[acyl-carrier-protein]:NADP+ oxidoreductase | NADP + D-3-Hydroxyhexanoyl-[acp] ⇌ NADPH + 3-Oxohexanoyl-[acp] | cytosol | 1.1.1.100, 2.3.1.85, 2.3.1.86 | hdhA [BHYOB78_RS08940] and BHYOB78_RS10235 and fabG [BHYOB78_RS04120] | -
acetyl-CoA:[acyl-carrier-protein] S-acetyltransferase | Acetyl-CoA + ACP ⇌ CoA + Acetyl-ACP | cytosol | 2.3.1.179, 2.3.1.180, 2.3.1.38 | BHYOB78_RS12245 and BHYOB78_RS11730 and BHYOB78_RS12675 and fabF [BHYOB78_RS04110] | -
Acyl-[acyl-carrier-protein]:malonyl-[acyl-carrier-protein] C-acyltransferase (decarboxylating) | Malonyl-acyl-carrierprotein- + Acetyl-ACP → CO2 + Acetoacetyl-ACP + ACP | cytosol | 2.3.1.179, 2.3.1.180, 2.3.1.41 | BHYOB78_RS12245 and BHYOB78_RS11730 and BHYOB78_RS12675 and fabF [BHYOB78_RS04110] | -
(3R)-3-Hydroxybutanoyl-[acyl-carrier protein]:NADP+ oxidoreductase | NADP + (R)-3-Hydroxybutanoyl-[acyl-carrier protein] ⇌ NADPH + Acetoacetyl-ACP | cytosol | 1.1.1.100, 2.3.1.85, 2.3.1.86 | hdhA [BHYOB78_RS08940] and BHYOB78_RS10235 and fabG [BHYOB78_RS04120] | -
fatty-acyl-ACP synthase (n-C14:0ACP), mitochondrial | H2O + 2 NADP + CO2 + Myristoyl-ACP + ACP → 2 NADPH + 2 H+ + Dodecanoyl-ACP + Malonyl-acyl-carrierprotein- | cytosol | - | - | -
dodecanoyl-[acyl-carrier-protein]:malonyl-[acyl-carrier-protein] C-acyltransferase (decarboxylating) | Dodecanoyl-ACP + Malonyl-acyl-carrierprotein- → CO2 + 3-oxotetradecanoyl-acp + ACP | cytosol | 2.3.1.179, 2.3.1.180, 2.3.1.41 | BHYOB78_RS12245 and BHYOB78_RS11730 and BHYOB78_RS12675 and fabF [BHYOB78_RS04110] | -
(3R)-3-Hydroxytetradecanoyl-[acyl-carrier-protein]:NADP+ oxidoreductase | NADP + HMA ⇌ NADPH + 3-oxotetradecanoyl-acp | cytosol | 1.1.1.100, 2.3.1.85, 2.3.1.86 | hdhA [BHYOB78_RS08940] and BHYOB78_RS10235 and fabG [BHYOB78_RS04120] | -
hexanoyl-[acyl-carrier protein]:malonyl-[acyl-carrier-protein] C-acyltransferase (decarboxylating) | H+ + Hexanoyl-ACP + Malonyl-acyl-carrierprotein- → CO2 + 3-oxooctanoyl-acp + ACP | cytosol | 2.3.1.179, 2.3.1.180, 2.3.1.41 | BHYOB78_RS12245 and BHYOB78_RS11730 and BHYOB78_RS12675 and fabF [BHYOB78_RS04110] | -
(3R)-3-Hydroxyoctanoyl-[acyl-carrier-protein]:NADP+ oxidoreductase | NADP + (R)-3-Hydroxyoctanoyl-[acyl-carrier protein] ⇌ NADPH + H+ + 3-oxooctanoyl-acp | cytosol | 1.1.1.100, 2.3.1.85, 2.3.1.86 | hdhA [BHYOB78_RS08940] and BHYOB78_RS10235 and fabG [BHYOB78_RS04120] | -
Decanoyl-[acyl-carrier protein]:malonyl-[acyl-carrier-protein] C-acyltransferase (decarboxylating) | Decanoyl-ACP + Malonyl-acyl-carrierprotein- → CO2 + 3-oxododecanoyl-acp + ACP | cytosol | 2.3.1.179, 2.3.1.180, 2.3.1.41 | BHYOB78_RS12245 and BHYOB78_RS11730 and BHYOB78_RS12675 and fabF [BHYOB78_RS04110] | -
(3R)-3-Hydroxydodecanoyl-[acyl-carrier-protein]:NADP+ oxidoreductase | NADP + D-3-Hydroxydodecanoyl-[acp] ⇌ NADPH + 3-oxododecanoyl-acp | cytosol | 1.1.1.100, 2.3.1.85, 2.3.1.86 | hdhA [BHYOB78_RS08940] and BHYOB78_RS10235 and fabG [BHYOB78_RS04120] | -
Tetradecanoyl-[acyl-carrier protein]:malonyl-[acyl-carrier-protein] C-acyltransferase (decarboxylating) | Myristoyl-ACP + Malonyl-acyl-carrierprotein- → CO2 + 3-oxohexadecanoyl-acp + ACP | cytosol | 2.3.1.179, 2.3.1.180, 2.3.1.41 | BHYOB78_RS12245 and BHYOB78_RS11730 and fabF [BHYOB78_RS04110] and BHYOB78_RS12675 | -
(3R)-3-Hydroxypalmitoyl-[acyl-carrier-protein]:NADP+ oxidoreductase | NADP + R-3-hydroxypalmitoyl-acyl-carrierprotein- ⇌ NADPH + 3-oxohexadecanoyl-acp | cytosol | 1.1.1.100, 2.3.1.85, 2.3.1.86 | hdhA [BHYOB78_RS08940] and BHYOB78_RS10235 and fabG [BHYOB78_RS04120] | -
Octanoyl-[acyl-carrier protein]:malonyl-[acyl-carrier-protein] C-acyltransferase (decarboxylating) | Octanoyl-ACP + Malonyl-acyl-carrierprotein- → CO2 + 3-oxodecanoyl-acp + ACP | cytosol | 2.3.1.179, 2.3.1.180, 2.3.1.41 | BHYOB78_RS12245 and BHYOB78_RS11730 and BHYOB78_RS12675 and fabF [BHYOB78_RS04110] | -
(3R)-3-Hydroxydecanoyl-[acyl-carrier-protein]:NADP+ oxidoreductase | NADP + (R)-3-Hydroxydecanoyl-[acyl-carrier protein] ⇌ NADPH + H+ + 3-oxodecanoyl-acp | cytosol | 1.1.1.100, 2.3.1.85, 2.3.1.86 | hdhA [BHYOB78_RS08940] and BHYOB78_RS10235 and fabG [BHYOB78_RS04120] | -
fatty-acid--CoA ligase (hexadecenoate), peroxisomal | ATP + CoA + hexadecenoate → PPi + AMP + Hexadecenoyl-CoA | cytosol | - | BHYOB78_RS06935 and BHYOB78_RS00385 | -
Palmitate:CoA ligase (AMP-forming) | ATP + CoA + Palmitate → PPi + AMP + H+ + Palmitoyl-CoA | cytosol | 6.2.1.3 | BHYOB78_RS06935 and BHYOB78_RS00385 | -
Acetyl-CoA:carbon-dioxide ligase (ADP-forming) | ATP + Acetyl-CoA + H2CO3 ⇌ ADP + Phosphate + H+ + Malonyl-CoA | cytosol | 6.4.1.2 | BHYOB78_RS01255 | -
Myristicoyl-CoA desaturase (n-C14:0CoA -> n-C14:1CoA) | 2 H2O + NADP + Tetradecenoyl-CoA → NADPH + O2 + 2 H+ + Myristoyl-CoA | cytosol | - | - | -